One subsystem of gimme_output (diCenzo-GC/Tn-Core), a genome-scale metabolic model of an organism or community that the file does not name: 78 reactions and 213 genes.
The model file names no subsystems; reactions are grouped by the subsystem or pathway that their identifiers have in BiGG, VMH, KEGG or MetaCyc, so a group may be only a fragment of its pathway.

- Mg [cytosol] ⇌ Mg [extracellular space]. magnesium transport in/out via permease (no H+) (EC 1.A.35.-.-), encoded by (smc00874 or smc00399) or smc01261. PROTEIN_ASSOCIATION:((corA2 or corA1) or smc01261);PROTEIN_CLASS:TC-1.A.35
- NADH [cytosol] + NADP [cytosol] + 2 H+ [extracellular space] → 2 H+ [cytosol] + NAD [cytosol] + NADPH [cytosol]. NAD(P) transhydrogenase (EC 1.6.1.1), encoded by (smc03938 and (smc03950 or smc03939)) or smc00300. PROTEIN_ASSOCIATION:((pntB and (pntAa or pntAb)) or smc00300);PROTEIN_CLASS:1.6.1.1 Closed in the default model.
- H+ [extracellular space] + Choline [extracellular space] → H+ [cytosol] + Choline [cytosol]. choline transport via proton symport, encoded by smb20333. PROTEIN_ASSOCIATION:smb20333 Closed in the default model.
- ATP [cytosol] + H2O [cytosol] + Phosphate [extracellular space] ⇌ H+ [cytosol] + ADP [cytosol] + 2 Phosphate [cytosol]. Orthophosphate-ABC transport (EC 3.6.3.27, 3.A.1.7.-, 7.3.2.1), encoded by smc02142 and (smc02144 or smc02145) and smc02143 and smc02146. PROTEIN_ASSOCIATION:(pstB and (pstC or smc02145) and pstA and smc02146);PROTEIN_CLASS:TC-3.A.1.7
- 2 H+ [cytosol] + 0.5 O2 [cytosol] + Menaquinol 8 [cytosol] → H2O [cytosol] + Menaquinone 8 [cytosol] + 2 H+ [extracellular space]. cytochrome oxidase bd (menaquinol-8: 2 protons), encoded by smb22024 or smb21487 or smb21489 or smb21488 or smc00188 or smc02463 or smc00187. PROTEIN_ASSOCIATION:(cyoD or cyoA or cyoC or cyoB or fbcB or sdhC or fbcF)
- ATP [cytosol] + H2O [cytosol] + Sulfate [extracellular space] → H+ [cytosol] + ADP [cytosol] + Phosphate [cytosol] + Sulfate [cytosol]. Sulfate-ABC transport (EC 3.6.3.25), encoded by smb21132 and (smb21130 or sma2067) and (sma2069 or smb21133) and smb21131. PROTEIN_ASSOCIATION:(smb21132 and (smb21130 or cysA1) and (cysP1 or smb21133) and smb21131) Closed in the default model.
- H+ [extracellular space] + Sulfate [extracellular space] ⇌ H+ [cytosol] + Sulfate [cytosol]. sulfate transport in via proton symport (EC 2.A.53.-.-), encoded by smc00476 or smb20070. PROTEIN_ASSOCIATION:(smc00476 or smb20070);PROTEIN_CLASS:TC-2.A.53
- 4.5 H+ [cytosol] + NADH [cytosol] + Ubiquinone-8 [cytosol] ⇌ NAD [cytosol] + 3.5 H+ [extracellular space] + Ubiquinol-8 [cytosol]. NADH dehydrogenase (ubiquinone-8 & 3.5 protons) (EC 1.6.5.3), encoded by (smc01924 or sma1544) and (smc01925 or sma1538 or sma1541) and (smc01923 or sma1545) and (sma1535 or smc01927) and (smc01917 or sma1526 or smc01919) and (sma1516 or smc01921) and (smc01913 or sma1532) and (smc01922 or sma1519) and (sma1536 or smc01926) and (sma1525 or smc01918) and (smc01920 or sma1523) and (smc01914 or sma1531) and (sma1533 or smc01912) and (smc01915 or sma1529). PROTEIN_ASSOCIATION:((nuoK1 or nuoK2) and (nuoL or sma1538 or sma1541) and (nuoJ or nuoJ2) and (nuoN2 or nuoN) and (nuoE1 or nuoE2 or smc01919) and (nuoH2 or nuoH) and (nuoB1 or nuoB2) and (nuoI or nuoI2) and (nuoM2 or nuoM) and (nuoF2 or nuoF1) and (nuoG1 or nuoG2) and (nuoC1 or nuoC2) and (nuoA2 or nuoA1) and (nuoD1 or nuoD2));PROTEIN_CLASS:1.6.5.3
- 2 H+ [extracellular space] + Fumarate [extracellular space] → 2 H+ [cytosol] + Fumarate [cytosol]. fumarate transport inout via proton symport (2 H) (EC 2.A.56.-.-), encoded by smb20611. PROTEIN_ASSOCIATION:dctA;PROTEIN_CLASS:2.A.56 Closed in the default model.
- L-Proline [extracellular space] → L-Proline [cytosol]. EX_pro_L_e, encoded by sma1328. PROTEIN_ASSOCIATION:sma1328 Closed in the default model.
- H+ [extracellular space] + K+ [extracellular space] ⇌ H+ [cytosol] + K+ [cytosol]. potassium transport in via proton symport (periplasm) (EC 2.A.37.-.-), encoded by (smc00937 and sma1691 and smc01046) or smc00873 or sma1798. PROTEIN_ASSOCIATION:((trkH and sma1691 and trkA) or kup1 or kup2);PROTEIN_CLASS:2.A.37
- 3 H+ [cytosol] + Formate [cytosol] + Ubiquinone-8 [cytosol] → CO2 [cytosol] + 2 H+ [extracellular space] + Ubiquinol-8 [cytosol]. formate dehydrogenase (quinone-8: 2 protons) (EC 1.2.2.1), encoded by sma0002 and sma0005 and sma0007 and sma0009. PROTEIN_ASSOCIATION:(FdoG and FdoH and FdoI and FdhE);PROTEIN_CLASS:1.2.2.1 Closed in the default model.
- ATP [cytosol] + H2O [cytosol] + L-Methionine [extracellular space] → H+ [cytosol] + ADP [cytosol] + L-Methionine [cytosol] + Phosphate [cytosol]. L-Methionine ABC transport (EC 3.6.3.22), encoded by smc03157 and smc03158 and smc03159. PROTEIN_ASSOCIATION:(MetQ and MetI and MetN) Closed in the default model.
- L-Methionine [extracellular space] ⇌ L-Methionine [cytosol]. L-methionine transport via diffusion (extracellular to periplasm), no gene assigned. PROTEIN_ASSOCIATION:
- H+ [extracellular space] + XAN [extracellular space] → H+ [cytosol] + XAN [cytosol]. Xanthine ion-coupled transport (EC 2.A.40.-.-), encoded by smc02512 or smb20289 or smc02513. PROTEIN_ASSOCIATION:(smc02512 or smb20289 or smc02513);PROTEIN_CLASS:TC-2.A.40 Closed in the default model.
- 2.5 H+ [cytosol] + 0.5 O2 [cytosol] + Ubiquinol-8 [cytosol] → H2O [cytosol] + 2.5 H+ [extracellular space] + Ubiquinone-8 [cytosol]. cytochrome oxidase bo3 (ubiquinol-8: 2.5 protons), encoded by smb21488 or smb22024 or unknown genes and smc00187 and smc00188 and unknown gene) or smb21487 or unknown genes and smc02463) or smb21489. PROTEIN_ASSOCIATION:(cyoB or cyoD or (Unknown and Unknown and Unknown and Unknown and Unknown and Unknown and Unknown and fbcF and fbcB and Unknown) or cyoA or (Unknown and Unknown and Unknown and Unknown and sdhC) or cyoC)
- 6 H+ [cytosol] + 0.5 O2 [cytosol] + 2 Cytochrome c2+ [cytosol] → H2O [cytosol] + 4 H+ [extracellular space] + 2 Cytochrome c3+ [cytosol]. cytochrome-c oxidase (H+/e- = 2) (EC 1.9.3.1), encoded by (smb21370 or smc00013) and smc03941 and (smc00010 or smb21370) and (smc00009 or smb20174 or smb21368). PROTEIN_ASSOCIATION:((smb21370 or ctaE) and smc03941 and (ctaD or smb21370) and (ctaC or smb20174 or smb21368));PROTEIN_CLASS:1.9.3.1, Closed in the default model.
- ATP [cytosol] + H2O [cytosol] + L-Aspartate [extracellular space] → H+ [cytosol] + ADP [cytosol] + Phosphate [cytosol] + L-Aspartate [cytosol]. L-Aspartate-ABC transport (EC 3.6.3.21), encoded by smc02121 and smc02119 and smc02118 and smc02120. PROTEIN_ASSOCIATION:(aapP and aapQ and aapJ and aapM) Closed in the default model.
- Ubiquinone-8 [cytosol] + D-Glucose [extracellular space] + H2O [extracellular space] → H+ [extracellular space] + Ubiquinol-8 [cytosol] + GLCN [extracellular space]. Glucose dehydrogenase (ubiquinone-8 as acceptor), encoded by smc00110. PROTEIN_ASSOCIATION:gcd Closed in the default model.
- ATP [cytosol] + H2O [cytosol] + L-Proline [extracellular space] → H+ [cytosol] + ADP [cytosol] + Phosphate [cytosol] + L-Proline [cytosol]. L-Proline-ABC transport (EC 3.6.3.22), encoded by (smc04439 or sma1466 or smb21146) or (sma1729 or smc04311 or smb21572 or smb20410). PROTEIN_ASSOCIATION:((smc04439 or sma1466 or smb21146) or (proX or smc04311 or smb21572 or smb20410)) Closed in the default model.
- H+ [cytosol] + Phosphate [cytosol] → H+ [extracellular space] + Phosphate [extracellular space]. PIt6 (EC 2.A.20.-.-), encoded by smc00827 or smc02861. PROTEIN_ASSOCIATION:(smc00827 or pit);PROTEIN_CLASS:TC-2.A.20 Closed in the default model.
- Phosphate [extracellular space] + 3 Na+ [extracellular space] ⇌ Phosphate [cytosol] + 3 Na+ [cytosol]. PIt8 (EC 2.A.58.-.-), encoded by smb20153 or smc00233 or smb21536. PROTEIN_ASSOCIATION:(smb20153 or smc00233 or smb21536);PROTEIN_CLASS:TC-2.A.58
- ATP [cytosol] + H2O [cytosol] + D-Glucose [extracellular space] → H+ [cytosol] + ADP [cytosol] + Phosphate [cytosol] + D-Glucose [cytosol]. D-Glucose-ABC transport (EC 7.5.2.-), encoded by (smb20155 and smb20156 and smb20157 and smb20158) or (smc02471 and smc02472 and smc02473 and smc02474) or (smb20231 and smb20232 and smb20233 and smb20235). PROTEIN_ASSOCIATION:((smb20155 and smb20156 and smb20157 and smb20158) or (smc02471 and smc02472 and smc02473 and smc02474) or (smb20231 and smb20232 and smb20233 and smb20235))
- NH3 [extracellular space] ⇌ NH3 [cytosol]. Ammonia transport via diffusion, encoded by smc03807. PROTEIN_ASSOCIATION:amtB
- H+ [extracellular space] + HYXN [extracellular space] → H+ [cytosol] + HYXN [cytosol]. Hypoxanthine ion-coupled transport, encoded by smb21281 or sma1717. PROTEIN_ASSOCIATION:(smb21281 or sma1717) Closed in the default model.
- 2 H+ [extracellular space] + Succinate [extracellular space] → 2 H+ [cytosol] + Succinate [cytosol]. succinate transport via proton symport (2 H) (periplasm), encoded by smb20611. PROTEIN_ASSOCIATION:dctA;PROTEIN_CLASS:2.A.56 Closed in the default model.
- ATP [cytosol] + H2O [cytosol] + K+ [extracellular space] → H+ [cytosol] + ADP [cytosol] + Phosphate [cytosol] + K+ [cytosol]. Potassium ABC transporter (EC 3.6.3.10, 3.6.3.12, 7.2.2.d), encoded by sma2333 and sma2329 and sma2331. PROTEIN_ASSOCIATION:(kdpA and kdpC and kdpB) Closed in the default model.
- ATP [cytosol] + H2O [cytosol] + Fe2+ [extracellular space] → H+ [cytosol] + ADP [cytosol] + Phosphate [cytosol] + Fe2+ [cytosol]. iron (II) transport via ABC system, encoded by unknown gene. PROTEIN_ASSOCIATION:Unknown
- ATP [cytosol] + H2O [cytosol] + BIOT [extracellular space] → H+ [cytosol] + ADP [cytosol] + Phosphate [cytosol] + BIOT [cytosol]. Biotin ABC transporter, encoded by smc00964. PROTEIN_ASSOCIATION:smc00964
- H+ [cytosol] + PPi [cytosol] → H+ [extracellular space] + PPi [extracellular space]. phosphate ABC transporter permease protein, encoded by smc00827 or smc02861. PROTEIN_ASSOCIATION:(smc00827 or pit) Closed in the default model.
- K+ [extracellular space] → K+ [cytosol]. Potassium uptake (EC 1.A.1.-.-), encoded by smb21251 or sma1582 or smc04176 or sma0630 or sma0937 or smc00028. PROTEIN_ASSOCIATION:(smb21251 or sma1582 or smc04176 or sma0630 or sma0937 or smc00028);PROTEIN_CLASS:1.A.1 Closed in the default model.
- H+ [extracellular space] + L-Proline [extracellular space] → H+ [cytosol] + L-Proline [cytosol]. L-proline transport in via proton symport, encoded by sma1328. PROTEIN_ASSOCIATION:sma1328 Closed in the default model.
- ATP [cytosol] + H2O [cytosol] + Cd2+ [cytosol] → H+ [cytosol] + ADP [cytosol] + Phosphate [cytosol] + Cd2+ [extracellular space]. cadmium transport out via ABC system (EC 3.6.3.3, 3.6.3.46, 3.A.3.-.-), encoded by sma1163. PROTEIN_ASSOCIATION:sma1163;PROTEIN_CLASS:3.A.3 Closed in the default model.
- H+ [extracellular space] + K+ [extracellular space] + Cd2+ [cytosol] ⇌ H+ [cytosol] + K+ [cytosol] + Cd2+ [extracellular space]. cadminum transport out via antiport, encoded by smc04167. PROTEIN_ASSOCIATION:smc04167
- H+ [extracellular space] + Ca2+ [cytosol] ⇌ H+ [cytosol] + Ca2+ [extracellular space]. calcium transport in/out via proton antiporter (EC 2.A.19.-.-), encoded by smc02224. PROTEIN_ASSOCIATION:chaA;PROTEIN_CLASS:TC-2.A.19
- H+ [extracellular space] + Cytosine [extracellular space] ⇌ H+ [cytosol] + Cytosine [cytosol]. cytosine transport in via proton symport, encoded by smc00922. PROTEIN_ASSOCIATION:smc00922
- H+ [extracellular space] + Thiamin [extracellular space] ⇌ H+ [cytosol] + Thiamin [cytosol]. Thiamine transport in via proton symport, encoded by smc00922. PROTEIN_ASSOCIATION:smc00922
- H+ [extracellular space] + Nitrate [extracellular space] → H+ [cytosol] + Nitrate [cytosol]. nitrate transport in via proton symport, encoded by smb20436. PROTEIN_ASSOCIATION:smb20436 Closed in the default model.
- 2 H+ [cytosol] + Menaquinol 8 [cytosol] + Nitrate [cytosol] → H2O [cytosol] + Menaquinone 8 [cytosol] + 2 H+ [extracellular space] + Nitrite [cytosol]. Nitrate reductase (Menaquinol-8), encoded by sma1236 or smb20984 or smb20986. PROTEIN_ASSOCIATION:(napA or nirB or narB) Closed in the default model.
- 2 H+ [cytosol] + Ubiquinol-8 [cytosol] + Nitrate [cytosol] → H2O [cytosol] + 2 H+ [extracellular space] + Ubiquinone-8 [cytosol] + Nitrite [cytosol]. Nitrate reductase (Ubiquinol-8) (EC 1.7.99.4), encoded by sma1236 or unknown genes and (sma1232 or sma0657) and sma1233) or smb20986. PROTEIN_ASSOCIATION:(napA or (Unknown and Unknown and (napC or sma0657) and napB) or narB);PROTEIN_CLASS:1.7.99.4 Closed in the default model.
- H+ [cytosol] + Na+ [extracellular space] → H+ [extracellular space] + Na+ [cytosol]. Proton sodium antiport, encoded by sma1913. PROTEIN_ASSOCIATION:sma1913 Closed in the default model.
- Na+ [extracellular space] + Glycine [extracellular space] → Glycine [cytosol] + Na+ [cytosol]. glycine reversible transport via sodium symport, encoded by smc04263. PROTEIN_ASSOCIATION:smc04263 Closed in the default model.
- H+ [extracellular space] + Uracil [extracellular space] ⇌ H+ [cytosol] + Uracil [cytosol]. Uracil ion-coupled transport (EC 2.A.40.-.-), encoded by smc00922. PROTEIN_ASSOCIATION:smc00922;PROTEIN_CLASS:TC-2.A.40
- ATP [cytosol] + H2O [cytosol] + Thiamin [extracellular space] → H+ [cytosol] + ADP [cytosol] + Phosphate [cytosol] + Thiamin [cytosol]. Thiamin-ABC transport (EC 7.6.2.p), encoded by smc03869 and smc03871 and (smc03870 or smc01607). PROTEIN_ASSOCIATION:(tbpA and smc03871 and (thiP or smc01607)) Closed in the default model.
- Urea [extracellular space] ⇌ Urea [cytosol]. Urea transport via facilitate diffusion, encoded by unknown gene. PROTEIN_ASSOCIATION:Unknown
- H+ [extracellular space] + Allantoin [extracellular space] ⇌ H+ [cytosol] + Allantoin [cytosol]. allantoin transport in via proton symport, encoded by smc00922. PROTEIN_ASSOCIATION:smc00922
- H+ [extracellular space] + Nitrite [extracellular space] → H+ [cytosol] + Nitrite [cytosol]. nitrite transport in via proton symport, encoded by smb20436. PROTEIN_ASSOCIATION:smb20436 Closed in the default model.
- ATP [cytosol] + H2O [cytosol] + fe3 [extracellular space] → H+ [cytosol] + ADP [cytosol] + Phosphate [cytosol] + fe3 [cytosol]. Fe3+-ABC transport (EC 3.6.3.30, 7.2.2.e), encoded by smc00784 and smc00775 and unknown gene. PROTEIN_ASSOCIATION:(fbpA and fbpB and Unknown)
- H2O [cytosol] → H2O [extracellular space]. H2Ot5, no gene assigned. PROTEIN_ASSOCIATION:
- CO2 [extracellular space] ⇌ CO2 [cytosol]. CO2 transport via diffusion, no gene assigned. PROTEIN_ASSOCIATION:
- O2 [extracellular space] ⇌ O2 [cytosol]. O2 transport via diffusion, no gene assigned. PROTEIN_ASSOCIATION:
- 4-Hydroxy-benzylalcohol [cytosol] → 4-Hydroxy-benzylalcohol [extracellular space]. transport of 4-hydroxybenzyl alcohol [extraorganism-cytosol](passive), no gene assigned. PROTEIN_ASSOCIATION:
- 5-Methylthioadenosine [cytosol] → 5-Methylthioadenosine [extracellular space]. 5mta transport irreversible, extracellular, encoded by unknown gene. PROTEIN_ASSOCIATION:Unknown
- N2 [extracellular space] ⇌ N2 [cytosol]. N2 gas transport by diffusion, no gene assigned. PROTEIN_ASSOCIATION:
- Cbl [extracellular space] ⇌ Cbl [cytosol]. cob(I)alamine transport by diffusion, no gene assigned. PROTEIN_ASSOCIATION:
- 2 H+ [extracellular space] + Malonate [extracellular space] → 2 H+ [cytosol] + Malonate [cytosol]. Malonate transport via proton symport, encoded by sma0151 and sma0155 and sma0157. PROTEIN_ASSOCIATION:(sma0151 and sma0155 and sma0157) Closed in the default model.
- ATP [cytosol] + H2O [cytosol] + Choline [extracellular space] → H+ [cytosol] + ADP [cytosol] + Phosphate [cytosol] + Choline [cytosol]. choline transport via ABC system (periplasm), encoded by smc02737 and smc02738 and smc02739. PROTEIN_ASSOCIATION:(opuC and opuB and opuA) Closed in the default model.
- ATP [cytosol] + H2O [cytosol] + Stachydrine [extracellular space] → H+ [cytosol] + ADP [cytosol] + Phosphate [cytosol] + Stachydrine [cytosol]. proline betaine transport in via ABC system, encoded by (smc00672 and smc00671 and smc00670) or (smc01642 and smc01643 and smc01644 and smc01645). PROTEIN_ASSOCIATION:((hisX and hisW and hisV) or (smc01642 and smc01643 and smc01644 and smc01645)) Closed in the default model.
- 2 Na+ [extracellular space] + Stachydrine [extracellular space] → 2 Na+ [cytosol] + Stachydrine [cytosol]. proline betaine transport with Na+ symport, encoded by smb20333. PROTEIN_ASSOCIATION:Smc20333 Closed in the default model.
- 2 H+ [extracellular space] + L-Aspartate [extracellular space] → 2 H+ [cytosol] + L-Aspartate [cytosol]. L-aspartate transport inout via proton symport (2 H), encoded by smb20611. PROTEIN_ASSOCIATION:dctA Closed in the default model.
- 2 H+ [extracellular space] + L-Malate [extracellular space] → 2 H+ [cytosol] + L-Malate [cytosol]. L-malate transport via proton symport (2 H) (periplasm), encoded by smb20611. PROTEIN_ASSOCIATION:dctA;PROTEIN_CLASS:2.A.56 Closed in the default model.
- 2 H+ [extracellular space] + D-Malate [extracellular space] → 2 H+ [cytosol] + D-Malate [cytosol]. D-malate transport via proton symport (2 H) (periplasm), encoded by smb20611. PROTEIN_ASSOCIATION:dctA;PROTEIN_CLASS:2.A.56 Closed in the default model.
- Phosphoenolpyruvate [cytosol] + D-Mannose [extracellular space] ⇌ Pyruvate [cytosol] + D-mannose-6-phosphate [cytosol]. D-mannose transport via PEP:Pyr PTS (periplasm), encoded by smc02753. PROTEIN_ASSOCIATION:smc02753;PROTEIN_CLASS:2.7.1.69
- H+ [extracellular space] + K+ [extracellular space] + Zn2+ [cytosol] ⇌ H+ [cytosol] + K+ [cytosol] + Zn2+ [extracellular space]. ZN2t4, encoded by smc04167. PROTEIN_ASSOCIATION:smc04167
- ATP [cytosol] + H2O [cytosol] + Zn2+ [extracellular space] → H+ [cytosol] + ADP [cytosol] + Phosphate [cytosol] + Zn2+ [cytosol]. Zinc-ABC transport (EC 3.A.1.15.-, 7.2.2.s), encoded by smc04244 and smc04245 and smc04243. PROTEIN_ASSOCIATION:(znuC and znuA and znuB);PROTEIN_CLASS:TC-3.A.1.15 Closed in the default model.
- H+ [extracellular space] + L-Lysine [cytosol] → H+ [cytosol] + L-Lysine [extracellular space]. LYSt3r, encoded by smc01425. PROTEIN_ASSOCIATION:smc01425 Closed in the default model.
- ATP [cytosol] + H2O [cytosol] + L-Lysine [extracellular space] → H+ [cytosol] + ADP [cytosol] + Phosphate [cytosol] + L-Lysine [cytosol]. L-lysine ABC transport (EC 3.6.3.21), encoded by sma0104 and sma0105 and sma0106 and sma0108 and sma0110. PROTEIN_ASSOCIATION:(sma0104 and sma0105 and sma0106 and sma0108 and sma0110) Closed in the default model.
- ATP [cytosol] + H2O [cytosol] + Mn2+ [extracellular space] → H+ [cytosol] + ADP [cytosol] + Phosphate [cytosol] + Mn2+ [cytosol]. Manganese-ABC transport (EC 3.6.3.35, 3.A.1.15.-, 7.2.2.c), encoded by smc02508 and smc02507 and smc02509 and smc02506. PROTEIN_ASSOCIATION:(sitB and sitC and sitA and sitD);PROTEIN_CLASS:3.A.1.15
- H+ [extracellular space] + Mn2+ [cytosol] → H+ [cytosol] + Mn2+ [extracellular space]. manganese (Mn+2) transport out via proton antiport (periplasm), encoded by smc02724. PROTEIN_ASSOCIATION:smc02724 Closed in the default model.
- H+ [extracellular space] + Mn2+ [extracellular space] → H+ [cytosol] + Mn2+ [cytosol]. manganese transport in via proton symport (EC 2.A.55.-.-), encoded by sma1115. PROTEIN_ASSOCIATION:sma1115;PROTEIN_CLASS:2.A.55 Closed in the default model.
- ATP [cytosol] + H2O [cytosol] + D-Ribose [extracellular space] → H+ [cytosol] + ADP [cytosol] + Phosphate [cytosol] + D-Ribose [cytosol]. D-Ribose ABC transport (EC 3.6.3.17), encoded by (smb20316 or smb21345 or smb20349) and (sma1421 or smb20017 or smb20507 or sma1998 or smb20855 or smb21344 or smb20718 or sma0270 or smb20351 or smb20503 or smb20673) and (smb20486 or smb20719 or smc02452 or smb20352 or sma0198 or smc02031 or sma1424 or smc03814 or sma0271 or smb20318 or smb20125 or sma1996 or smb20903 or smb20315 or smb20672 or smb20854 or smc02019 or smb20621 or smb20929 or smb21342). PROTEIN_ASSOCIATION:((smb20316 or smb21345 or smb20349) and (sma1421 or smb20017 or araG or sma1998 or smb20855 or smb21344 or smb20718 or sma0270 or smb20351 or smb20503 or smb20673) and (smb20486 or smb20719 or smc02452 or smb20352 or sma0198 or smc02031 or sma1424 or smc03814 or sma0271 or smb20318 or smb20125 or sma1996 or smb20903 or smb20315 or smb20672 or smb20854 or smc02019 or smb20621 or smb20929 or smb21342));PROTEIN_CLASS:3.A.1.2 Closed in the default model.
- ATP [cytosol] + H2O [cytosol] + D-Ribose [cytosol] → H+ [cytosol] + ADP [cytosol] + Phosphate [cytosol] + D-Ribose [extracellular space]. D-ribose transport out via ABC system (EC 3.A.1.2.-), encoded by (smb20316 or smb21345 or smb20349) and (sma1421 or smb20017 or smb20507 or sma1998 or smb20855 or smb21344 or smb20718 or sma0270 or smb20351 or smb20503 or smb20673) and (smb20486 or smb20719 or smc02452 or smb20352 or sma0198 or smc02031 or sma1424 or smc03814 or sma0271 or smb20318 or smb20125 or sma1996 or smb20903 or smb20315 or smb20672 or smb20854 or smc02019 or smb20621 or smb20929 or smb21342). PROTEIN_ASSOCIATION:((smb20316 or smb21345 or smb20349) and (sma1421 or smb20017 or araG or sma1998 or smb20855 or smb21344 or smb20718 or sma0270 or smb20351 or smb20503 or smb20673) and (smb20486 or smb20719 or smc02452 or smb20352 or sma0198 or smc02031 or sma1424 or smc03814 or sma0271 or smb20318 or smb20125 or sma1996 or smb20903 or smb20315 or smb20672 or smb20854 or smc02019 or smb20621 or smb20929 or smb21342));PROTEIN_CLASS:3.A.1.2 Closed in the default model.
- Ornithine [cytosol] + L-Arginine [extracellular space] → L-Arginine [cytosol] + Ornithine [extracellular space]. arginine/ornithine antiporter, encoded by sma1667 or sma1668. PROTEIN_ASSOCIATION:(arcD1 or arcD2) Closed in the default model.
- ATP [cytosol] + H2O [cytosol] + Ornithine [extracellular space] → H+ [cytosol] + ADP [cytosol] + Phosphate [cytosol] + Ornithine [cytosol]. L-ornithine ABC transport (EC 3.6.3.21), encoded by smc02118 and smc02119 and smc02120 and smc02121. PROTEIN_ASSOCIATION:(aapJ and aapQ and aapM and aapP) Closed in the default model.
- ATP [cytosol] + H2O [cytosol] + Cu2+ [extracellular space] → H+ [cytosol] + ADP [cytosol] + Phosphate [cytosol] + Cu2+ [cytosol]. Copper transport via ABC system, encoded by sma0621 or sma0771 or sma1163. PROTEIN_ASSOCIATION:(fixI2 or sma0771 or sma1163) Closed in the default model.
- ATP [cytosol] + H2O [cytosol] + Cu2+ [cytosol] → H+ [cytosol] + ADP [cytosol] + Phosphate [cytosol] + Cu2+ [extracellular space]. Copper export via ATPase (EC 3.6.3.-, 3.6.3.4, 3.A.3.-.-), encoded by sma0621 or sma0771 or sma1163. PROTEIN_ASSOCIATION:(fixI2 or sma0771 or sma1163);PROTEIN_CLASS:3.A.3 Closed in the default model.
- Co2+ [cytosol] ⇌ Co2+ [extracellular space]. cobalt transport in/out via permease (no H+), encoded by smc00874 or smc00399. PROTEIN_ASSOCIATION:(corA2 or corA1)
- ATP [cytosol] + H2O [cytosol] + Co2+ [extracellular space] → H+ [cytosol] + ADP [cytosol] + Phosphate [cytosol] + Co2+ [cytosol]. Cobalt ABC transport, encoded by smb20056 and smb20057 and smb20058. PROTEIN_ASSOCIATION:(CbtJ and CbtK and CbtL) Closed in the default model.

Genes: smc00874, smc00399, smc01261, smc03938, smc03950, smc03939, smc00300, smb20333, smc04167, smc02142, smc02144, smc02145, smc02143, smc02146, smb22024, smb21487, smb21489, smb21488, smc00188, smc02463, smc00187, smb21132, smb21130, sma2067, sma2069, smb21133, smb21131, smc01924, sma1544, smc01925, sma1538, sma1541, smc01923, sma1545, sma1535, smc01927, smc01917, sma1526, smc01919, sma1516, smc01921, smc01913, sma1532, smc01922, sma1519, sma1536, smc01926, sma1525, smc01918, smc01920, sma1523, smc01914, sma1531, sma1533, smc01912, smc01915, sma1529, smc01425, smb20611, smc02508, smc02507, smc02509, smc02506, sma1236, smb20984, smb20986, sma1328, smc00937, sma1691, smc01046, smc00873, sma1798, sma0002, sma0005, sma0007, sma0009, smc03157, smc03158, smc03159, smc02512, smb20289, smc02513, smb21370, smc00013, smc03941, smc00010, smc00009, smb20174, smb21368, smb20316, smb21345, smb20349, sma1421, smb20017, smb20507, sma1998, smb20855, smb21344, smb20718, sma0270, smb20351, smb20503, smb20673, smb20486, smb20719, smc02452, smb20352, sma0198, smc02031, sma1424, smc03814, sma0271, smb20318, smb20125, sma1996, smb20903, smb20315, smb20672, smb20854, smc02019, smb20621, smb20929, smb21342, smc02121, smc02119, smc02118, smc02120, smc00110, smc04439, sma1466, smb21146, sma1729, smc04311, smb21572, smb20410, smc00827, smc02861, smb20153, smc00233, smb21536, smb20155, smb20156, smb20157, smb20158, smc02471, smc02472, smc02473, smc02474, smb20231, smb20232, smb20233, smb20235, smc03807, smb21281, sma1717, sma2333, sma2329, sma2331, smc00964, sma1115, smc04244, smc04245, smc04243, smb21251, sma1582, smc04176, sma0630, sma0937, smc00028, sma1163, smc02224, smc00922, smc00476, smb20070, smb20436, sma1913, smc04263, sma1667, sma1668, sma0621, sma0771, sma1232, sma0657, sma1233, smc03869, smc03871, smc03870, smc01607, smc00784, smc00775, smc02724, sma0151, sma0155, sma0157, smc02737, smc02738, smc02739, smc00672, smc00671, smc00670, smc01642, smc01643, smc01644, smc01645, sma0104, sma0105, sma0106, sma0108, sma0110, smb20056, smb20057, smb20058, smc02753

Subsystem: Transport